One subsystem of Path2Models BMID000000140279, a genome-scale metabolic model of Mycobacterium bovis BCG str. Mexico: 4 reactions and 22 genes.
The model assigns no subsystems; reactions are grouped by the KEGG pathway of their KEGG reaction, so a group may be only a fragment of its pathway. Arrows are two-way because the pipeline did not curate directions.

reaction | equation | compartment | EC | gene rule | PMID
limonene-1,2-epoxide hydrolase | H2O + (4R)-limonene 1beta,2beta-epoxide <-> (1S,2S,4R)-limonene-1,2-diol | intracellular | 3.3.2.8 | BCGMEX_2747 | -
trans-2-Methyl-5-isopropylhexa-2,5-dienoyl-CoA hydro-lyase | 3-Hydroxy-2,6-dimethyl-5-methylene-heptanoyl-CoA <-> trans-2-Methyl-5-isopropylhexa-2,5-dienoyl-CoA + H2O | intracellular | 4.2.1.17 | BCGMEX_0466c or BCGMEX_0650c or BCGMEX_0693 or BCGMEX_0695 or BCGMEX_0883 or BCGMEX_0928 or BCGMEX_0997c or BCGMEX_1100c or BCGMEX_1101c or BCGMEX_1175c or BCGMEX_1176c or BCGMEX_1505 or BCGMEX_1955c or BCGMEX_2495 or BCGMEX_2685 or BCGMEX_2844 or BCGMEX_3060c or BCGMEX_3443 or BCGMEX_3577 or BCGMEX_3612 or BCGMEX_3837 | -
cis-2-Methyl-5-isopropylhexa-2,5-dienoyl-CoA hydro-lyase | 3-Hydroxy-2,6-dimethyl-5-methylene-heptanoyl-CoA <-> cis-2-Methyl-5-isopropylhexa-2,5-dienoyl-CoA + H2O | intracellular | 4.2.1.17 | BCGMEX_0466c or BCGMEX_0650c or BCGMEX_0693 or BCGMEX_0695 or BCGMEX_0883 or BCGMEX_0928 or BCGMEX_0997c or BCGMEX_1100c or BCGMEX_1101c or BCGMEX_1175c or BCGMEX_1176c or BCGMEX_1505 or BCGMEX_1955c or BCGMEX_2495 or BCGMEX_2685 or BCGMEX_2844 or BCGMEX_3060c or BCGMEX_3443 or BCGMEX_3577 or BCGMEX_3612 or BCGMEX_3837 | -
limonene-1,2-epoxide hydrolase | H2O + a (4S)-1,2-epoxymenth-8-ene <-> (1R,2R,4S)-limonene-1,2-diol | intracellular | 3.3.2.8 | BCGMEX_2747 | -

Subsystem: Limonene and pinene degradation